One subsystem of Oscillatoria-nigro-viridis (paromita98/RECONSTRUCTION-OF-GENOME-SCALE-METABOLIC-MODEL), a genome-scale metabolic model of an organism or community that the file does not name: 21 reactions and 7 genes.

1. 2-phospho-D-glycerate hydro-lyase (phosphoenolpyruvate-forming), EC 4.2.1.11
   2-Phospho-D-glycerate <-> H2O + Phosphoenolpyruvate  (cytosol)
   Genes: NC_019729_1_5666461_5667729

2. ATP:pyruvate 2-O-phosphotransferase, EC 2.7.1.40
   H+ + ADP + Phosphoenolpyruvate -> Pyruvate + ATP  (cytosol)
   Genes: NC_019729_1_4642957_4641227

3. ATP:pyruvate,water phosphotransferase, EC 2.7.9.2
   H2O + Pyruvate + ATP -> Phosphate + 3 H+ + AMP + Phosphoenolpyruvate  (cytosol)
   Genes: NC_019729_1_5347898_5350258

4. GTP:pyruvate 2-O-phosphotransferase, EC 2.7.1.40
   H+ + Phosphoenolpyruvate + GDP -> Pyruvate + GTP  (cytosol)
   Genes: NC_019729_1_4642957_4641227

5. CTP:pyruvate 2-O-phosphotransferase, EC 2.7.1.40
   H+ + Phosphoenolpyruvate + CDP -> Pyruvate + CTP  (cytosol)
   Genes: NC_019729_1_4642957_4641227

6. UTP:pyruvate 2-O-phosphotransferase, EC 2.7.1.40
   H+ + UDP + Phosphoenolpyruvate -> Pyruvate + UTP  (cytosol)
   Genes: NC_019729_1_4642957_4641227

7. ITP:pyruvate 2-O-phosphotransferase, EC 2.7.1.40
   H+ + Phosphoenolpyruvate + IDP -> Pyruvate + ITP  (cytosol)
   Genes: NC_019729_1_4642957_4641227

8. dATP:pyruvate 2-O-phosphotransferase, EC 2.7.1.40
   H+ + Phosphoenolpyruvate + dADP -> Pyruvate + dATP  (cytosol)
   Genes: NC_019729_1_4642957_4641227

9. dGTP:pyruvate 2-O-phosphotransferase, EC 2.7.1.40
   H+ + Phosphoenolpyruvate + dGDP -> Pyruvate + dGTP  (cytosol)
   Genes: NC_019729_1_4642957_4641227

10. NTP:pyruvate O2-phosphotransferase, EC 2.7.1.40
   H+ + Phosphoenolpyruvate + NDP -> Pyruvate + NTP  (cytosol)
   Genes: NC_019729_1_4642957_4641227

11. D-glucose-6-phosphate aldose-ketose-isomerase, EC 5.3.1.9
   D-glucose-6-phosphate <-> D-fructose-6-phosphate  (cytosol)
   Genes: NC_019729_1_5842249_5843790

12. beta-D-Glucose 6-phosphate ketol-isomerase, EC 5.3.1.9
   beta-D-Glucose 6-phosphate <-> D-fructose-6-phosphate  (cytosol)
   Genes: NC_019729_1_5842249_5843790

13. D-fructose-1,6-bisphosphate D-glyceraldehyde-3-phosphate-lyase (glycerone-phosphate-forming), EC 4.1.2.13, 4.1.2.7
   D-fructose-1,6-bisphosphate <-> Glycerone-phosphate + Glyceraldehyde3-phosphate  (cytosol)
   Genes: NC_019729_1_2340073_2341128

14. D-glyceraldehyde-3-phosphate aldose-ketose-isomerase, EC 5.3.1.1
   Glyceraldehyde3-phosphate <-> Glycerone-phosphate  (cytosol)
   Genes: NC_019729_1_1520301_1519579

15. Sedoheptulose 1,7-bisphosphate D-glyceraldehyde-3-phosphate-lyase, EC 4.1.2.13, 4.1.2.7
   Sedoheptulose 1,7-bisphosphate <-> Glycerone-phosphate + D-Erythrose4-phosphate  (cytosol)
   Genes: NC_019729_1_2340073_2341128

16. D-Fructose 1-phosphate D-glyceraldehyde-3-phosphate-lyase, EC 4.1.2.13, 4.1.2.7
   D-fructose-1-phosphate <-> Glycerone-phosphate + D-Glyceraldehyde  (cytosol)
   Genes: NC_019729_1_2340073_2341128

17. beta-D-fructose-1,6-bisphosphate D-glyceraldehyde-3-phosphate-lyase (glycerone-phosphate-forming), EC 4.1.2.13, 4.1.2.7
   1,6-di-O-phosphonato-beta-D-fructofuranose <-> Glycerone-phosphate + Glyceraldehyde3-phosphate  (cytosol)
   Genes: NC_019729_1_2340073_2341128

18. 2-Phospho-D-glycerate 2,3-phosphomutase, EC 5.4.2.12
   2-Phospho-D-glycerate <-> 3-Phosphoglycerate  (cytosol)
   Genes: NC_019729_1_1617412_1618938

19. alpha-D-Glucose 6-phosphate ketol-isomerase, EC 5.3.1.9
   D-glucose-6-phosphate <-> beta-D-Glucose 6-phosphate  (cytosol)
   Genes: NC_019729_1_5842249_5843790

20. 3-Phospho-D-erythronate hydro-lyase, EC 4.2.1.11
   3-Phospho-D-erythronate <-> H2O + Phosphoenol-4-deoxy-3-tetrulosonate  (cytosol)
   Genes: NC_019729_1_5666461_5667729

21. alpha-D-Glucose 6-phosphate ketol-isomerase, EC 5.3.1.9
   6-O-phosphonato-alpha-D-glucopyranose <-> 6-O-phosphonato-beta-D-fructofuranose  (cytosol)
   Genes: NC_019729_1_5842249_5843790

Genes: NC_019729_1_5347898_5350258, NC_019729_1_4642957_4641227, NC_019729_1_5666461_5667729, NC_019729_1_5842249_5843790, NC_019729_1_1520301_1519579, NC_019729_1_2340073_2341128, NC_019729_1_1617412_1618938

Subsystem: glycolysis V (Pyrococcus)